One subsystem of 459_or_mb1_mdr_rdr_dp_mb2_lib_bz_fix (JorgeAEP/JorgeEspejel_MasterThesis), a genome-scale metabolic model of an organism or community that the file does not name: 11 reactions and 5 genes.
The model file names no subsystems; reactions are grouped by the subsystem or pathway that their identifiers have in BiGG, VMH, KEGG or MetaCyc, so a group may be only a fragment of its pathway.

- H2O + Alpha,alpha'-Trehalose 6-phosphate <=> D-Fructose + D-Glucose 6-phosphate in the cytosol. Beta-fructofuranosidase, no gene assigned.
- H2O + Maltose 6'-phosphate <=> D-Glucose 6-phosphate + D-Glucose in the cytosol. Maltose 6  phosphate glucosidase (EC 3.2.1.122), no gene assigned.
- Branching glycogen 4 units + 4 Phosphate => 4 D-Glucose 1-phosphate in the cytosol. Glycogen phosphorylase  4 units, encoded by FOINLA_02071.
- 4 ADPglucose => 4 ADP + Glycogen 4 units linear glucan + 4 H+ in the cytosol. Glycogen synthase  ADPGlc   4 units, no gene assigned.
- Glycogen 4 units linear glucan + 4 Phosphate => 4 D-Glucose 1-phosphate in the cytosol. Glycogen phosphorylase  4 units, encoded by FOINLA_02071.
- Branching glycogen 4 units <=> Glycogen 4 units linear glucan in the cytosol. Glycogen debranching enzyme  bglyg4n   glyg4n, encoded by FOINLA_01365.
- Branching glycogen 4 units + H2O => Maltotetraose in the cytosol. Isoamylase, encoded by FOINLA_01365.
- ATP + Maltose <=> ADP + H+ + Alpha-maltose 1-phosphate in the cytosol. RXN-12960, no gene assigned.
- 2 Alpha-maltose 1-phosphate => Glycogen 4 units linear glucan + 2 Phosphate in the cytosol. Maltosyltransferase  4 units specific, no gene assigned.
- H2O + Maltose => 2 D-Glucose in the cytosol. Alpha glucosidase (EC 3.2.1.20), encoded by FOINLA_03279 or FOINLA_05382.
- Maltose + Phosphate => H2O + Maltose 6'-phosphate in the cytosol. MNXR86162, encoded by FOINLA_04064.

Genes: FOINLA_02071, FOINLA_01365, FOINLA_03279, FOINLA_05382, FOINLA_04064

Subsystem: Starch and sucrose metabolism